One subsystem of EMBL GEMs Klebsiella pneumoniae subsp pneumoniae HS11286, a genome-scale metabolic model of Klebsiella pneumoniae subsp pneumoniae HS11286: 10 reactions and 21 genes.
The model file names no subsystems; reactions are grouped by the subsystem or pathway that their identifiers have in BiGG, VMH, KEGG or MetaCyc, so a group may be only a fragment of its pathway.

1. Alanine racemase, EC 5.1.1.1
   L-Alanine <-> D-Alanine  (cytosol)
   Genes: YP_005224577.1 or YP_005227619.1

2. D-Amino acid dehydrogenase, EC 1.4.99.1
   D-Alanine + Flavin adenine dinucleotide oxidized + H2O -> Flavin adenine dinucleotide reduced + Ammonium + Pyruvate  (cytosol)
   Genes: YP_005227465.1 or YP_005227620.1

3. L-alanine transaminase, EC 2.6.1.2
   2-Oxoglutarate + L-Alanine <-> L-Glutamate + Pyruvate  (cytosol)
   Genes: YP_005224904.1 or YP_005228048.1 or YP_005228105.1 or YP_005228135.1 or YP_005229280.1

4. Aspartate transaminase, EC 2.6.1.1
   2-Oxoglutarate + L-Aspartate <-> L-Glutamate + Oxaloacetate  (cytosol)
   Genes: YP_005224904.1 or YP_005225463.1 or YP_005225482.1 or YP_005225783.1 or YP_005226136.1 or YP_005229534.1

5. Aspartate semialdehyde dehydrogenase  irreversible, EC 1.2.1.11
   4-Phospho-L-aspartate + H+ + Nicotinamide adenine dinucleotide phosphate - reduced -> L-Aspartate 4-semialdehyde + Nicotinamide adenine dinucleotide phosphate + Phosphate  (cytosol)
   Genes: YP_005227023.1

6. L-asparaginase, EC 3.5.1.38
   L-Asparagine + H2O -> L-Aspartate + Ammonium  (periplasm)
   Genes: YP_005226344.1

7. L-asparaginase, EC 3.5.1.38
   L-Asparagine + H2O -> L-Aspartate + Ammonium  (cytosol)
   Genes: YP_005225995.1 or YP_005226395.1

8. Asparagine synthase (glutamine-hydrolysing), EC 6.3.5.4
   L-Aspartate + ATP + L-Glutamine + H2O -> AMP + L-Asparagine + L-Glutamate + H+ + Diphosphate  (cytosol)
   Genes: YP_005225828.1

9. Asparagine synthetase, EC 6.3.1.1
   L-Aspartate + ATP + Ammonium -> AMP + L-Asparagine + H+ + Diphosphate  (cytosol)
   Genes: YP_005224303.1

10. L-aspartase, EC 4.3.1.1
   L-Aspartate -> Fumarate + Ammonium  (cytosol)
   Genes: YP_005224674.1

Subsystem: Alanine and Aspartate Metabolism